# De Novo Triacylglycerol Biosynthesis TG(20:2(11Z,14Z)/22:5(4Z,7Z,10Z,13Z,16Z)/22:6(4Z,7Z,10Z,13Z,16Z,19Z)) (SMP0091852, PW092873)

Organism: Rattus norvegicus
Category: Metabolic

## Description
A triglyceride (TG, triacylglycerol, TAG, or triacylglyceride) is an ester derived from glycerol and three fatty acids. Triglycerides are the main constituents of body fat in humans and other animals, as well as vegetable fat. They are also present in the blood to enable the bidirectional transference of adipose fat and blood glucose from the liver, and are a major component of human skin oils (Wikipedia). De novo biosynthesis of triglycerides is also known as the phosphatidic acid pathway, and it is mainly associated with the liver and adipose tissue. All membrane-localized enzymes are coloured dark green in the image. First, dihydroxyacetone phosphate (or glycerone phosphate) from glycolysis is used by the cytosolic enzyme glycerol-3-phosphate dehydrogenase [NAD(+)] to synthesize sn-glycerol 3-phosphate. Second, the mitochondrial outer membrane enzyme glycerol-3-phosphate acyltransferase esterifies an acyl-group to the sn-1 position of sn-glycerol 3-phosphate to form 1-acyl-sn-glycerol 3-phosphate (lysophosphatidic acid or LPA). The next three steps are localized to the endoplasmic reticulum membrane. The enzyme 1-acyl-sn-glycerol-3-phosphate acyltransferase converts LPA into phosphatidic acid (1,2-diacyl-sn-glycerol 3-phosphate) by esterifying an acyl-group to the sn-2 position of the glycerol backbone. Next, magnesium-dependent phosphatidate phosphatase catalyzes the conversion of phosphatidic acid into diacylglycerol. Last, the enzyme diacylglycerol O-acyltransferase synthesizes triacylglycerol from diacylglycerol and a fatty acyl-CoA.

## Reactions and transport
1. NADH + Dihydroxyacetone phosphate + Hydrogen Ion => NAD + Glycerol 3-phosphate; enzyme: Glycerol-3-phosphate dehydrogenase [NAD(+)], cytoplasmic (Gpd1l)
2. Eicosadienoyl-CoA + Glycerol 3-phosphate => Coenzyme A + LPA(20:2(11Z,14Z)/0:0); enzyme: Glycerol-3-phosphate acyltransferase 2, mitochondrial (Gpat2)
3. Transport: LPA(20:2(11Z,14Z)/0:0) [Mitochondrial Outer Membrane] => LPA(20:2(11Z,14Z)/0:0) [Endoplasmic Reticulum Membrane]
4. Osbondoyl-CoA + LPA(20:2(11Z,14Z)/0:0) => Coenzyme A + PA(20:2(11Z,14Z)/22:5(4Z,7Z,10Z,13Z,16Z)); enzyme: 1-acylglycerol-3-phosphate O-acyltransferase 1
5. Water + PA(20:2(11Z,14Z)/22:5(4Z,7Z,10Z,13Z,16Z)) => DG(20:2(11Z,14Z)/22:5(4Z,7Z,10Z,13Z,16Z)/0:0) + Phosphate; enzyme: Lipin 2
6. DG(20:2(11Z,14Z)/22:5(4Z,7Z,10Z,13Z,16Z)/0:0) + Docosahexaenoyl-CoA => Coenzyme A + TG(20:2(11Z,14Z)/22:5(4Z,7Z,10Z,13Z,16Z)/22:6(4Z,7Z,10Z,13Z,16Z,19Z)); enzyme: Diacylglycerol O-acyltransferase (Dgat1)

## Linked pathways
Glycolysis via Dihydroxyacetone phosphate

## Proteins
Glycerol-3-phosphate dehydrogenase [NAD(+)] (Gpd1l, D3ZAP9); Glycerol-3-phosphate acyltransferase 2, mitochondrial (Gpat2, D3ZI76); 1-acylglycerol-3-phosphate O-acyltransferase 1; Lipin 2; Diacylglycerol O-acyltransferase 1 (Dgat1, Q9ERM3)

## Metabolites
Coenzyme A; DG(20:2(11Z,14Z)/22:5(4Z,7Z,10Z,13Z,16Z)/0:0); Dihydroxyacetone phosphate; Docosahexaenoyl-CoA; Eicosadienoyl-CoA; Glycerol 3-phosphate; Hydrogen Ion; LPA(20:2(11Z,14Z)/0:0); NAD; NADH; Osbondoyl-CoA; PA(20:2(11Z,14Z)/22:5(4Z,7Z,10Z,13Z,16Z)); Phosphate; TG(20:2(11Z,14Z)/22:5(4Z,7Z,10Z,13Z,16Z)/22:6(4Z,7Z,10Z,13Z,16Z,19Z)); Water